AGORA2 Rhodococcus rhodochrous ATCC 17895: Pyruvate metabolism
Organism: Rhodococcus rhodochrous ATCC 17895
15 reactions and 50 genes.

1. aldehyde dehydrogenase (aminoacetaldehyde, nad[c]), EC 1.2.1.3
   Aminoacetaldehyde + H2O + NAD+ <=> Glycine + 2 H+ + NADH  (cytosol)
   Genes: L299_RS0113345 or L299_RS0120380 or L299_RS0104210 or L299_RS0112540 or L299_RS0127490 or L299_RS0111485 or L299_RS0120955 or L299_RS0125410 or L299_RS0114100 or L299_RS0113610 or L299_RS0131985 or L299_RS0130510

2. Acetyl-CoA:carbon-dioxide ligase (ADP-forming), EC 6.4.1.2
   Acetyl-CoA + Carboxybiotin-carboxyl-carrier protein => Holocarboxylase (biotin covalent bound to Lys residue of apoC) + Malonyl-CoA  (cytosol)
   Genes: (L299_RS0130260 or L299_RS0121330 or L299_RS0103710 or L299_RS0101775) and (L299_RS0130260 or L299_RS0121330 or L299_RS0103710 or L299_RS0101775)

3. 2-Oxogluterate synthase, EC 1.2.4.2, 1.8.1.4, 2.3.1.61
   CO2 + NADH + Succinyl-CoA => 2-Oxoglutarate + CoA + NAD+  (cytosol)
   Genes: L299_RS0123535 or L299_RS0123535

4. alcohol dehydrogenase (glycerol), EC 1.1.1.1
   D-Glyceraldehyde + H+ + NADH <=> Glycerol + NAD+  (cytosol)
   Genes: L299_RS0118330 or L299_RS0105815 or L299_RS0120765 or L299_RS0105845 or L299_RS0115575 or L299_RS0107705 or L299_RS0104830 or L299_RS0126235 or L299_RS0122710 or L299_RS0126420 or L299_RS0132700 or L299_RS0127320 or L299_RS0127395 or L299_RS0120810 or L299_RS0112430 or L299_RS0116775 or L299_RS0114085 or L299_RS0114175 or L299_RS0105640 or L299_RS0121785 or L299_RS0125415

5. Hydroxyacylglutathione Hydrolase, EC 3.1.2.6
   H2O + (R)-S-lactoylglutathionate(1-) => Reduced glutathione + H+ + D-lactate  (cytosol)
   Genes: L299_RS0110380

6. Lactaldehyde Dehydrogenase, EC 1.2.1.22
   H2O + (S)-lactaldehyde + NAD+ => 2 H+ + L-lactate + NADH  (cytosol)
   Genes: L299_RS0111890

7. L-Lactate dehydrogenase, irreversible
   2 Ferricytochrome c + L-lactate => 2 Ferrocytochrome C + 2 H+ + Pyruvate  (cytosol)
   Genes: L299_RS0106175 or L299_RS0130425

8. pyruvate oxidase, EC 1.2.2.2
   H2O + Pyruvate + Ubiquinone-8 => Acetate + CO2 + Ubiquinol-8  (cytosol)
   Genes: L299_RS0125645

9. acetate kinase, EC 2.7.2.1
   Acetate + ATP <=> Acetyl phosphate + ADP  (cytosol)
   Genes: L299_RS0129330

10. acylphosphatase (2), EC 3.6.1.7
   Acetyl phosphate + H2O => Acetate + H+ + phosphate  (cytosol)
   Genes: L299_RS0107475

11. phosphotransacetylase, EC 2.3.1.8
   Acetyl-CoA + phosphate <=> Acetyl phosphate + CoA  (cytosol)
   Genes: L299_RS0129325

12. L-Lactate dehydrogenase (ubiquinone), EC 1.1.2.3
   L-lactate + Ubiquinone-8 => Pyruvate + Ubiquinol-8  (cytosol)
   Genes: L299_RS0130425 or L299_RS0106175

13. L-Lactate dehydrogenase (menaquinone), EC 1.1.2.3
   L-lactate + Menaquinone 8 => Menaquinol 8 + Pyruvate  (cytosol)
   Genes: L299_RS0130425 or L299_RS0106175

14. phosphoenolpyruvate carboxylase, reversible, EC 4.1.1.31
   H+ + Oxaloacetate + phosphate <=> CO2 + H2O + Phosphoenolpyruvate  (cytosol)
   Genes: L299_RS0103020

15. Dihydroxyacetone phosphotransferase, EC 2.7.1.121
   glycerone + Phosphoenolpyruvate => Dihydroxyacetone phosphate + Pyruvate  (cytosol)
   Genes: (L299_RS35335 or L299_RS0132595) or L299_RS0116355